One subsystem of iECSE_1348 (pascalaldo/bigg_models_data), a genome-scale metabolic model of an organism or community that the file does not name: 115 reactions and 71 genes.
The model file names no subsystems; reactions are grouped by the subsystem or pathway that their identifiers have in BiGG, VMH, KEGG or MetaCyc, so a group may be only a fragment of its pathway.

reaction | equation | compartment | EC | gene rule | PMID
silver transport out via proton antiport | silver [cytosol] + H+ [extracellular space] -> silver [extracellular space] + H+ [cytosol] | several | - | ECSE_0636 and ECSE_0637 and ECSE_0638 and ECSE_0639 | -
aerobactin reductase | 2 Aerobactin + Flavin adenine dinucleotide reduced -> 2 aerobactin minus Fe3 + Flavin adenine dinucleotide oxidized + 2 Fe2+ + 2 H+ | cytosol | - | - | -
aerobactin secretion (to periplasm) | aerobactin minus Fe3 [cytosol] + H+ [periplasm] -> aerobactin minus Fe3 [periplasm] + H+ [cytosol] | several | - | - | -
iron (Fe+2) transport out via proton antiport (periplasm) | Fe2+ [cytosol] + H+ [periplasm] -> Fe2+ [periplasm] + H+ [cytosol] | several | - | ECSE_4203 | -
iron (II) transport via ABC system (periplasm) | ATP [cytosol] + Fe2+ [periplasm] + H2O [cytosol] -> ADP [cytosol] + Fe2+ [cytosol] + H+ [cytosol] + Phosphate [cytosol] | several | - | ECSE_3675 | -
iron (II) transport in via proton symport (periplasm) | Fe2+ [periplasm] + H+ [periplasm] -> Fe2+ [cytosol] + H+ [cytosol] | several | - | ECSE_2688 | -
iron (+2) transport in via permease (no H+) | Fe2+ [periplasm] -> Fe2+ [cytosol] | several | - | ECSE_3320 | -
ferroxidase | 4 Fe2+ + 4 H+ + O2 -> 4 Fe3+ + 2 H2O | periplasm | 1.16.3.1 | ECSE_0123 | -
iron (III) transport via ABC system (periplasm to cytoplasm) | ATP [cytosol] + Fe3+ [periplasm] + H2O [cytosol] -> ADP [cytosol] + Fe3+ [cytosol] + H+ [cytosol] + Phosphate [cytosol] | several | 3.6.3.30 | - | -
aerobactin reductase | 2 Aerobactin + Reduced FMN -> 2 aerobactin minus Fe3 + 2 Fe2+ + FMN + 2 H+ | cytosol | - | - | -
aerobactin reductase | 2 Aerobactin + Reduced riboflavin -> 2 aerobactin minus Fe3 + 2 Fe2+ + 2 H+ + Riboflavin | cytosol | - | - | -
aerobactin Fe-loading reaction (spontaneous) | aerobactin minus Fe3 + Fe3+ -> Aerobactin | extracellular space | - | none (spontaneous) | -
calcium (Ca+2) transport out via proton antiport (periplasm) | Calcium [cytosol] + H+ [periplasm] -> Calcium [periplasm] + H+ [cytosol] | several | - | ECSE_1269 | -
calcium / sodium antiporter (1:1) | Calcium [cytosol] + Sodium [periplasm] <-> Calcium [periplasm] + Sodium [cytosol] | several | - | ECSE_3480 | -
chloride transport out via proton antiport (2:1) (periplasm) | 2 Chloride [periplasm] + H+ [cytosol] -> 2 Chloride [cytosol] + H+ [periplasm] | several | - | ECSE_0156 or ECSE_1713 | -
coprogen(Fe(III)) reductase | 2 coprogen + Flavin adenine dinucleotide reduced -> 2 coprogen unloaded (no Fe(III)) + Flavin adenine dinucleotide oxidized + 2 Fe2+ + 2 H+ | cytosol | - | - | -
coprogen unloaded secretion | coprogen unloaded (no Fe(III)) [cytosol] + H+ [periplasm] -> coprogen unloaded (no Fe(III)) [periplasm] + H+ [cytosol] | several | - | - | -
coprogen unloaded secretion (extracellular) | coprogen unloaded (no Fe(III)) [periplasm] + H+ [periplasm] -> coprogen unloaded (no Fe(III)) [extracellular space] + H+ [cytosol] | several | - | - | -
coprogen Fe-loading reaction (spontaneaous) | coprogen unloaded (no Fe(III)) + Fe3+ -> coprogen | extracellular space | - | none (spontaneous) | -
coprogen(Fe(III)) reductase | 2 coprogen + Reduced FMN -> 2 coprogen unloaded (no Fe(III)) + 2 Fe2+ + FMN + 2 H+ | cytosol | - | - | -
coprogen(Fe(III)) reductase | 2 coprogen + Reduced riboflavin -> 2 coprogen unloaded (no Fe(III)) + 2 Fe2+ + 2 H+ + Riboflavin | cytosol | - | - | -
Copper (Cu +1) ABC transporter (periplasm) | ATP [cytosol] + Cu+ [cytosol] + H2O [cytosol] -> ADP [cytosol] + Cu+ [periplasm] + H+ [cytosol] + Phosphate [cytosol] | several | 3.6.3.54 | ECSE_0509 | -
Cuprous Oxidase (Cu+1) | 4 Cu+ + 4 H+ + O2 -> 4 Cu2+ + 2 H2O | periplasm | 1.16.3 | ECSE_0123 | -
copper transport in via permease (no H+) | Cu2+ [periplasm] -> Cu2+ [cytosol] | several | - | ECSE_3320 | -
Copper (Cu+2) ABC transporter (periplasm) | ATP [cytosol] + Cu2+ [cytosol] + H2O [cytosol] -> ADP [cytosol] + Cu2+ [periplasm] + H+ [cytosol] + Phosphate [cytosol] | several | 3.6.3, 3.6.3.4 | ECSE_3737 | -
Cyanide sulfurtransferase (periplasmic) | Hydrogen cyanide + Thiosulfate -> H+ + Sulfite + Thiocyanate | periplasm | 2.8.1.1 | ECSE_1360 | -
FMNH2-dependent monooxygenase | Reduced FMN + Isethionic acid + O2 -> FMN + Glycolaldehyde + H2O + H+ + Sulfite | cytosol | 1.14.14.5 | ECSE_0996 | -
FMNH2-dependent monooxygenase (methanesulfonate) | Reduced FMN + methanesulfonate + O2 -> Formaldehyde + FMN + H2O + H+ + Sulfite | cytosol | 1.14.14.34, 1.14.14.5, 1.14.14. | ECSE_0996 | -
FMNH2-dependent monooxygenase (ethanesulfonate) | ethanesulfonate + Reduced FMN + O2 -> Acetaldehyde + FMN + H2O + H+ + Sulfite | cytosol | - | ECSE_0996 | -
FMNH2-dependent monooxygenase (butanesulfonate) | butanesulfonate + Reduced FMN + O2 -> Butanal + FMN + H2O + H+ + Sulfite | cytosol | 1.14.14.5 | ECSE_0996 | -
FMNH2-dependent monooxygenase (sulfoacetate) | Reduced FMN + O2 + sulfoacetate -> FMN + Glyoxylate + H2O + H+ + Sulfite | cytosol | - | ECSE_0996 | -
ferric 2,3-dihydroxybenzoylserine transport via ABC system (periplasm) | ATP [cytosol] + ferric 2,3-dihydroxybenzoylserine [periplasm] + H2O [cytosol] -> ADP [cytosol] + ferric 2,3-dihydroxybenzoylserine [cytosol] + H+ [cytosol] + Phosphate [cytosol] | several | - | ECSE_0659 and ECSE_0655 and ECSE_0657 and ECSE_0656 | -
release of Fe(III) from ferric 2,3-dihydroxybenzoylserine | ferric 2,3-dihydroxybenzoylserine -> 2,3-dihydroxybenzoylserine + Fe3+ | cytosol | - | - | -
ferric-dicitrate transport via ABC system (periplasm) | ATP [cytosol] + Fe(III)hydroxamate [periplasm] + H2O [cytosol] -> ADP [cytosol] + Fe(III)hydroxamate [cytosol] + H+ [cytosol] + Phosphate [cytosol] | several | - | ECSE_0154 and ECSE_0152 and ECSE_0153 | -
Fe(III)hydroxamate reductase | Flavin adenine dinucleotide reduced + 2 Fe(III)hydroxamate -> Flavin adenine dinucleotide oxidized + 2 Fe2+ + 2 Fe(III)hydoxamate, unloaded + 2 H+ | cytosol | - | - | -
Fe(III)hydroxamate unloaded secretion | Fe(III)hydoxamate, unloaded [cytosol] + H+ [periplasm] -> Fe(III)hydoxamate, unloaded [periplasm] + H+ [cytosol] | several | - | - | -
Fe(III)hydroxamate unloaded secretion (extracellular) | Fe(III)hydoxamate, unloaded [periplasm] + H+ [periplasm] -> Fe(III)hydoxamate, unloaded [extracellular space] + H+ [cytosol] | several | - | - | -
Fe(III) hydroxamate Fe-loading reaction (spontaneaous) | Fe3+ + Fe(III)hydoxamate, unloaded -> Fe(III)hydroxamate | extracellular space | - | none (spontaneous) | -
Fe(III)hydroxamate reductase | 2 Fe(III)hydroxamate + Reduced FMN -> 2 Fe2+ + 2 Fe(III)hydoxamate, unloaded + FMN + 2 H+ | cytosol | - | - | -
Fe(III)hydroxamate reductase | 2 Fe(III)hydroxamate + Reduced riboflavin -> 2 Fe2+ + 2 Fe(III)hydoxamate, unloaded + 2 H+ + Riboflavin | cytosol | - | - | -
ferrichrome transport via ABC system (periplasm) | ATP [cytosol] + Ferrichrome [periplasm] + H2O [cytosol] -> ADP [cytosol] + Ferrichrome [cytosol] + H+ [cytosol] + Phosphate [cytosol] | several | 3.6.3.34 | ECSE_0154 and ECSE_0152 and ECSE_0153 | -
Ferrichrome reductase | Flavin adenine dinucleotide reduced + 2 Ferrichrome -> Flavin adenine dinucleotide oxidized + 2 Fe2+ + 2 Ferrichrome minus Fe(III) + 2 H+ | cytosol | - | - | -
ferrichrome (minus Fe) secretion (to periplasm) | Ferrichrome minus Fe(III) [cytosol] + H+ [periplasm] -> Ferrichrome minus Fe(III) [periplasm] + H+ [cytosol] | several | - | - | -
ferrichrome (minus Fe) secretion (to extracellular) | Ferrichrome minus Fe(III) [periplasm] + H+ [periplasm] -> Ferrichrome minus Fe(III) [extracellular space] + H+ [cytosol] | several | - | - | -
ferrichrome Fe(III)-loading reaction (spontaneous) | Fe3+ + Ferrichrome minus Fe(III) -> Ferrichrome | extracellular space | - | none (spontaneous) | -
Ferrichrome reductase | 2 Ferrichrome + Reduced FMN -> 2 Fe2+ + 2 Ferrichrome minus Fe(III) + FMN + 2 H+ | cytosol | - | - | -
Ferrichrome reductase | 2 Ferrichrome + Reduced riboflavin -> 2 Fe2+ + 2 Ferrichrome minus Fe(III) + 2 H+ + Riboflavin | cytosol | - | - | -
Fe-enterobactin transport via ABC system (periplasm) | ATP [cytosol] + Fe-enterobactin [periplasm] + H2O [cytosol] -> ADP [cytosol] + Fe-enterobactin [cytosol] + H+ [cytosol] + Phosphate [cytosol] | several | 3.6.3.34 | ECSE_0659 and ECSE_0655 and ECSE_0657 and ECSE_0656 | -
Enterochelin Esterase (Fe containing) | Fe-enterobactin + 3 H2O -> 3 2,3-dihydroxybenzoylserine + Fe3+ + 3 H+ | cytosol | - | ECSE_0651 | -
Fe-enterobactin reduction (Fe(III)-unloading) | Flavin adenine dinucleotide reduced + 2 Fe-enterobactin -> 2 Enterochelin + Flavin adenine dinucleotide oxidized + 2 Fe2+ + 2 H+ | cytosol | - | - | -
Enterochelin Esterase | Enterochelin + 3 H2O -> 3 2,3-dihydroxybenzoylserine + 3 H+ | cytosol | 3.1.1 | ECSE_0651 | -
enterobactin hydrolase | Enterochelin + H2O -> 2-3-dihydroxybenzoylserine trimer | cytosol | - | ECSE_0651 | -
Fe-enterobactin reduction (Fe(III)-unloading) | 2 Fe-enterobactin + Reduced FMN -> 2 Enterochelin + 2 Fe2+ + FMN + 2 H+ | cytosol | - | - | -
Fe-enterobactin reduction (Fe(III)-unloading) | 2 Fe-enterobactin + Reduced riboflavin -> 2 Enterochelin + 2 Fe2+ + 2 H+ + Riboflavin | cytosol | - | - | -
enterochelin transport (secretion periplasm) | Enterochelin [periplasm] + H+ [periplasm] -> Enterochelin [extracellular space] + H+ [cytosol] | several | - | ECSE_3316 | -
enterobactin Fe(III) binding (spontaneous) | Enterochelin + Fe3+ -> Fe-enterobactin | extracellular space | - | none (spontaneous) | -
ferroxamine transport via ABC system (periplasm) | ATP [cytosol] + ferroxamine [periplasm] + H2O [cytosol] -> ADP [cytosol] + ferroxamine [cytosol] + H+ [cytosol] + Phosphate [cytosol] | several | - | ECSE_0154 and ECSE_0152 and ECSE_0153 | -
ferroxamine reductase | Flavin adenine dinucleotide reduced + 2 ferroxamine -> Flavin adenine dinucleotide oxidized + 2 Fe2+ + 2 ferroxamine minus Fe(3) + 2 H+ | cytosol | - | ECSE_4643 | -
ferroxamine (minus Fe3) secretion (to periplasm) | ferroxamine minus Fe(3) [cytosol] + H+ [periplasm] -> ferroxamine minus Fe(3) [periplasm] + H+ [cytosol] | several | - | - | -
ferroxamine (minus Fe3) secretion (to extracellular) | ferroxamine minus Fe(3) [periplasm] + H+ [periplasm] -> ferroxamine minus Fe(3) [extracellular space] + H+ [cytosol] | several | - | - | -
ferroxamine Fe3-loading reaction (spontaneous) | Fe3+ + ferroxamine minus Fe(3) -> ferroxamine | extracellular space | - | none (spontaneous) | -
ferroxamine reductase | 2 ferroxamine + Reduced FMN -> 2 Fe2+ + 2 ferroxamine minus Fe(3) + FMN + 2 H+ | cytosol | - | ECSE_4643 | -
ferroxamine reductase | 2 ferroxamine + Reduced riboflavin -> 2 Fe2+ + 2 ferroxamine minus Fe(3) + 2 H+ + Riboflavin | cytosol | - | ECSE_4643 | -
Hydrogen sulfide oxidation | Hydrogen sulfide + 2 O2 -> 2 H+ + Sulfate | cytosol | - | - | -
Mercury (Hg+2) ABC transporter (periplasm) | ATP [cytosol] + H2O [cytosol] + Hg2+ [cytosol] -> ADP [cytosol] + H+ [cytosol] + Hg2+ [periplasm] + Phosphate [cytosol] | several | - | ECSE_3737 | -
mercury (Hg+2) transport out via proton antiport (periplasm) | H+ [periplasm] + Hg2+ [cytosol] -> H+ [cytosol] + Hg2+ [periplasm] | several | - | ECSE_4203 | -
magnesium (Mg+2) transport in/out via proton antiport (periplasm) | 2 H+ [cytosol] + magnesium [periplasm] <-> 2 H+ [periplasm] + magnesium [cytosol] | several | - | - | -
magnesium (+2) transport in via diffusion | magnesium [periplasm] -> magnesium [cytosol] | several | - | ECSE_4102 | -
Magnesium (Mg+2) ABC transporter (ubtake, periplasm) | ATP [cytosol] + H2O [cytosol] + magnesium [periplasm] -> ADP [cytosol] + H+ [cytosol] + magnesium [cytosol] + Phosphate [cytosol] | several | 3.6.3.2 | ECSE_4548 | -
molybdate transport via ABC system (periplasm) | ATP [cytosol] + H2O [cytosol] + Molybdate [periplasm] -> ADP [cytosol] + H+ [cytosol] + Molybdate [cytosol] + Phosphate [cytosol] | several | 3.6.3.29 | (ECSE_0816 and ECSE_0817 and ECSE_0818) or (ECSE_2712 and ECSE_2714 and ECSE_2713 and ECSE_4206) or (ECSE_2712 and ECSE_2715 and ECSE_2714 and ECSE_2713) | -
nitrious oxide transport (diffusion) | Nitrous oxide [periplasm] <-> Nitrous oxide [cytosol] | several | - | none (spontaneous) | -
sodium proton antiporter (H:NA is 1.5) (periplasm) | 3 H+ [periplasm] + 2 Sodium [cytosol] -> 3 H+ [cytosol] + 2 Sodium [periplasm] | several | - | ECSE_1234 | -
sodium proton antiporter (H:NA is 2) (periplasm) | 2 H+ [periplasm] + Sodium [cytosol] -> 2 H+ [cytosol] + Sodium [periplasm] | several | - | ECSE_0016 | -
sodium transport out via proton antiport (cytoplasm to periplasm) | H+ [periplasm] + Sodium [cytosol] -> H+ [cytosol] + Sodium [periplasm] | several | - | ECSE_0900 or ECSE_1269 | -
ammonia reversible transport (periplasm) | Ammonium [periplasm] <-> Ammonium [cytosol] | several | - | ECSE_0477 (can also be spontaneous) | -
NO transport (diffusion) | Nitric oxide [periplasm] <-> Nitric oxide [cytosol] | several | - | none (spontaneous) | -
o2 transport via diffusion (periplasm) | O2 [periplasm] <-> O2 [cytosol] | several | - | none (spontaneous) | -
phosphate reversible transport via symport (periplasm) | H+ [periplasm] + Phosphate [periplasm] <-> H+ [cytosol] + Phosphate [cytosol] | several | - | ECSE_3272 | -
phosphate transport via ABC system (uptake, periplasm) | ATP [cytosol] + H2O [cytosol] + Phosphate [periplasm] -> ADP [cytosol] + H+ [cytosol] + 2 Phosphate [cytosol] | several | 3.6.3.27 | ECSE_4012 and ECSE_4011 and ECSE_4013 and ECSE_4014 | -
selenate transport via proton symport (periplasm) | 2 H+ [periplasm] + Selenate [periplasm] -> 2 H+ [cytosol] + Selenate [cytosol] | several | - | ECSE_2712 and ECSE_2715 and ECSE_2714 and ECSE_2713 | -
selenite transport via proton symport (periplasm) | H+ [periplasm] + selenite [periplasm] -> H+ [cytosol] + selenite [cytosol] | several | - | ECSE_2712 and ECSE_2715 and ECSE_2714 and ECSE_2713 | -
selenate glutathione reductase | 4 Reduced glutathione + 2 H+ + selenite -> Selenodiglutathione + Oxidized glutathione + 3 H2O | cytosol | - | - | -
selenate glutathione reductase II | Selenodiglutathione + H+ + Nicotinamide adenine dinucleotide phosphate - reduced -> Glutathiolselenolate + Reduced glutathione + Nicotinamide adenine dinucleotide phosphate | cytosol | - | - | -
selenate glutathione reductase III | Glutathiolselenolate + Nicotinamide adenine dinucleotide phosphate - reduced -> Reduced glutathione + Nicotinamide adenine dinucleotide phosphate + Selenide | cytosol | - | - | -
arsenate reductase | arsenate + 2 Reduced glutathione -> arsenite + Oxidized glutathione + H2O | cytosol | 1.20.4.1 | ECSE_3769 and ECSE_1127 | -
SO2 transport via diffusion (periplasm) | sulfur dioxide [periplasm] <-> sulfur dioxide [cytosol] | several | - | none (spontaneous) | -
sulfate transport in via proton symport (periplasm to cytoplasm) | H+ [periplasm] + Sulfate [periplasm] -> H+ [cytosol] + Sulfate [cytosol] | several | - | ECSE_1256 | -
sulfate transport via ABC system (periplasm) | ATP [cytosol] + H2O [cytosol] + Sulfate [periplasm] -> ADP [cytosol] + H+ [cytosol] + Phosphate [cytosol] + Sulfate [cytosol] | several | 3.6.3.25 | (ECSE_2712 and ECSE_2715 and ECSE_2714 and ECSE_2713) or (ECSE_0816 and ECSE_0817 and ECSE_0818) or (ECSE_2712 and ECSE_2714 and ECSE_2713 and ECSE_4206) | -
thiosulfate transport via ABC system (periplasm) | ATP [cytosol] + H2O [cytosol] + Thiosulfate [periplasm] -> ADP [cytosol] + H+ [cytosol] + Phosphate [cytosol] + Thiosulfate [cytosol] | several | 3.6.3.25 | (ECSE_2712 and ECSE_2715 and ECSE_2714 and ECSE_2713) or (ECSE_2712 and ECSE_2714 and ECSE_2713 and ECSE_4206) | -
tungstate transport via ABC system (periplasm) | ATP [cytosol] + H2O [cytosol] + tungstate [periplasm] -> ADP [cytosol] + H+ [cytosol] + Phosphate [cytosol] + tungstate [cytosol] | several | 3.6.3.55 | ECSE_0816 and ECSE_0817 and ECSE_0818 | -
Salmochelin S4 Fe III transport via ABC system periplasm | ATP [cytosol] + H2O [cytosol] + Salmochelin-S4-Fe-III [periplasm] -> ADP [cytosol] + H+ [cytosol] + Phosphate [cytosol] + Salmochelin-S4-Fe-III [cytosol] | several | - | ECSE_0659 and ECSE_0655 and ECSE_0657 and ECSE_0656 | -
Salmochelin S4 Fe III binding spontaneous | Fe3+ + Salmochelin-S4 -> Salmochelin-S4-Fe-III | extracellular space | - | none (spontaneous) | -
Salmochelin s2 Fe III sequestration | Fe3+ + Salmochelin-S2 -> Salmochelin-S2-Fe-III | extracellular space | - | none (spontaneous) | -
Salmochelin s2 Fe III transport via ABC system periplasm | ATP [cytosol] + H2O [cytosol] + Salmochelin-S2-Fe-III [periplasm] -> ADP [cytosol] + H+ [cytosol] + Phosphate [cytosol] + Salmochelin-S2-Fe-III [cytosol] | several | - | ECSE_0659 and ECSE_0655 and ECSE_0657 and ECSE_0656 | -
Cadmium (Cd+2) ABC transporter (periplasm) | ATP [cytosol] + Cadmium [cytosol] + H2O [cytosol] -> ADP [cytosol] + Cadmium [periplasm] + H+ [cytosol] + Phosphate [cytosol] | several | 3.6.3.3, 3.6.3.46 | ECSE_3737 | -
cadmium (+2) transport in via permease (no H+) | Cadmium [periplasm] -> Cadmium [cytosol] | several | - | ECSE_3320 | -
cadmium (Cd+2) transport out via proton antiport (periplasm) | Cadmium [cytosol] + H+ [periplasm] -> Cadmium [periplasm] + H+ [cytosol] | several | - | ECSE_4203 or ECSE_0805 | -
Cobalt (Co+2) ABC transporter (periplasm) | ATP [cytosol] + Co2+ [cytosol] + H2O [cytosol] -> ADP [cytosol] + Co2+ [periplasm] + H+ [cytosol] + Phosphate [cytosol] | several | - | ECSE_3737 | -
cobalt transport in via permease (no H+) | Co2+ [periplasm] -> Co2+ [cytosol] | several | - | ECSE_3320 or ECSE_4102 | -
cobalt (Co+2) transport out via proton antiport (periplasm) | Co2+ [cytosol] + H+ [periplasm] -> Co2+ [periplasm] + H+ [cytosol] | several | - | ECSE_0805 or ECSE_4203 | -
Potassium ABC transporter (periplasm) | ATP [cytosol] + H2O [cytosol] + potassium [periplasm] -> ADP [cytosol] + H+ [cytosol] + potassium [cytosol] + Phosphate [cytosol] | several | 3.6.3.10, 3.6.3.12 | ECSE_0758 and ECSE_0757 and ECSE_0756 | -
potassium transport out via proton antiport (periplasm) | H+ [periplasm] + potassium [cytosol] -> H+ [cytosol] + potassium [periplasm] | several | - | ECSE_1269 or ECSE_0900 or ECSE_3612 or ECSE_0048 | -
potassium transport in via proton symport (periplasm) | H+ [periplasm] + potassium [periplasm] -> H+ [cytosol] + potassium [cytosol] | several | - | (ECSE_1343 and ECSE_3564 and ECSE_4135) or ECSE_1299 or (ECSE_1343 and ECSE_3564 and ECSE_1431) or ECSE_4037 | -
manganese (Mn+2) transport out via proton antiport (periplasm) | H+ [periplasm] + Mn2+ [cytosol] -> H+ [cytosol] + Mn2+ [periplasm] | several | - | ECSE_4203 or ECSE_0805 | -
manganese transport in via permease (no H+) | Mn2+ [periplasm] -> Mn2+ [cytosol] | several | - | ECSE_3320 | -
Nickle (Ni+2) ABC transporter (periplasm) | ATP [cytosol] + H2O [cytosol] + nickel [cytosol] -> ADP [cytosol] + H+ [cytosol] + nickel [periplasm] + Phosphate [cytosol] | several | 3.6.3.24 | ECSE_3737 | -
nickel (+2) transport in via permease (no H+) | nickel [periplasm] -> nickel [cytosol] | several | - | ECSE_4102 | -
nickle (Ni+2) transport out via proton antiport (periplasm) | H+ [periplasm] + nickel [cytosol] -> H+ [cytosol] + nickel [periplasm] | several | - | ECSE_4203 or ECSE_0805 | -
nickel transport via ABC system (uptake, periplasm) | ATP [cytosol] + H2O [cytosol] + nickel [periplasm] -> ADP [cytosol] + H+ [cytosol] + nickel [cytosol] + Phosphate [cytosol] | several | 3.6.3.24 | (ECSE_3744 and ECSE_3745 and ECSE_3746 and ECSE_3747 and ECSE_3748) or ECSE_4548 | -
nitrite transport in via proton symport, reversible (periplasm) | H+ [periplasm] + Nitrite [periplasm] <-> H+ [cytosol] + Nitrite [cytosol] | several | - | ECSE_3629 or ECSE_1277 | -
nitrate transport in via nitrite antiport (periplasm) | Nitrite [cytosol] + Nitrate [periplasm] -> Nitrite [periplasm] + Nitrate [cytosol] | several | - | ECSE_1277 | -
Zinc (Zn+2) ABC transporter, efflux (periplasm) | ATP [cytosol] + H2O [cytosol] + Zinc [cytosol] -> ADP [cytosol] + H+ [cytosol] + Phosphate [cytosol] + Zinc [periplasm] | several | 3.6.3.5 | ECSE_3737 | -
zinc transport in via permease (no H+) | Zinc [periplasm] -> Zinc [cytosol] | several | - | ECSE_3320 | -
zinc (Zn+2) transport out via proton antiport (periplasm) | H+ [periplasm] + Zinc [cytosol] -> H+ [cytosol] + Zinc [periplasm] | several | - | ECSE_4203 or ECSE_0805 | -
zinc (Zn+2) transport via ABC system (periplasm) | ATP [cytosol] + H2O [cytosol] + Zinc [periplasm] -> ADP [cytosol] + H+ [cytosol] + Phosphate [cytosol] + Zinc [cytosol] | several | 3.6.3.5 | ECSE_2033 and ECSE_2035 and ECSE_2034 | -

Genes: ECSE_0636, ECSE_0637, ECSE_0638, ECSE_0639, ECSE_3769, ECSE_1127, ECSE_1269, ECSE_3480, ECSE_3737, ECSE_4203, ECSE_0805, ECSE_3320, ECSE_0156, ECSE_1713, ECSE_4102, ECSE_0123, ECSE_0509, ECSE_1360, ECSE_0651, ECSE_0996, ECSE_3675, ECSE_2688, ECSE_0659, ECSE_0655, ECSE_0657, ECSE_0656, ECSE_0154, ECSE_0152, ECSE_0153, ECSE_3316, ECSE_4643, ECSE_0758, ECSE_0757, ECSE_0756, ECSE_1343, ECSE_3564, ECSE_4135, ECSE_1299, ECSE_1431, ECSE_4037, ECSE_0900, ECSE_3612, ECSE_0048, ECSE_4548, ECSE_0816, ECSE_0817, ECSE_0818, ECSE_2712, ECSE_2714, ECSE_2713, ECSE_4206, ECSE_2715, ECSE_1234, ECSE_0016, ECSE_0477, ECSE_3744, ECSE_3745, ECSE_3746, ECSE_3747, ECSE_3748, ECSE_3629, ECSE_1277, ECSE_3272, ECSE_4012, ECSE_4011, ECSE_4013, ECSE_4014, ECSE_1256, ECSE_2033, ECSE_2035, ECSE_2034

Subsystem: Inorganic Ion Transport and Metabolism